Pyrimidine catabolism in Pseudomonas putida DOT T1E
Subsystem of AGORA2 Pseudomonas putida DOT T1E, a genome-scale metabolic model of Pseudomonas putida DOT T1E, version 2.01. It holds 15 reactions and 9 genes.
Reactions are grouped by the subsystem they have in other AGORA2 strains.

1. Cytosine Deaminase (CSND), EC 3.5.4.1
   cytosine + H2O + H+ -> Ammonium + uracil  (cytoplasm)
   Genes: T1E_RS05365

2. Dihydropyrimidinase (5, 6-Dihydrouracil) (DHPM1), EC 3.5.2.2
   5,6-dihydrouracil + H2O -> N-carbamoyl-beta-alaninate + H+  (cytoplasm)
   Genes: T1E_RS16795

3. B-Ureidopropionase (UPPN), EC 3.5.1.6
   N-carbamoyl-beta-alaninate + H2O + 2 H+ -> beta-alanine + CO2 + Ammonium  (cytoplasm)
   Genes: T1E_RS16785

4. Dihydropyrimidinase (Dihydrothymine) (DHPM2), EC 3.5.2.2
   5,6-dihydrothymine + H2O -> 3-Ureidoisobutyrate + H+  (cytoplasm)
   Genes: T1E_RS16795

5. Beta-Ureidopropionase (D-3-Amino-Isobutanoate Forming) (BUP2)
   3-Ureidoisobutyrate + H2O + 2 H+ -> D-3-Amino-isobutanoate + CO2 + Ammonium  (cytoplasm)
   Genes: T1E_RS16785

6. Dihydrothymin Dehydrogenase (NADP) (DURAD2), EC 1.3.1.2
   5,6-dihydrothymine + NADP+ <-> H+ + NADPH + Thymine  (cytoplasm)
   Genes: T1E_RS16805

7. dihydrouracil dehydrogenase (NADP) irreversible (DURADi)
   5,6-dihydrouracil + NADP+ -> H+ + NADPH + uracil  (cytoplasm)
   Genes: T1E_RS16805

8. DUTP Diphosphatase (DUTPDP), EC 3.6.1.-, 3.6.1.23, 3.6.1.9
   dUTP + H2O -> dUMP + H+ + Diphosphate  (cytoplasm)
   Genes: T1E_RS24015

9. 5-Nucleotidase (dUMP) (NTD1), EC 3.1.3.5, 3.1.3.89
   dUMP + H2O -> Deoxyuridine + phosphate  (cytoplasm)
   Genes: T1E_RS01375 or T1E_RS17240 or T1E_RS25395

10. 5-Methylcytosine aminohydrolase (MCSNAH1r), EC 3.5.4.1
   5-Methylcytosine + H2O + H+ -> Ammonium + Thymine  (cytoplasm)
   Genes: T1E_RS05365

11. 5-Nucleotidase (dCMP) (NTD3), EC 3.1.3.5, 3.1.3.89
   dCMP + H2O -> Deoxycytidine + phosphate  (cytoplasm)
   Genes: T1E_RS01375 or T1E_RS17240

12. 5-Nucleotidase (CMP) (NTD4), EC 3.1.3.5, 3.1.3.91
   CMP + H2O -> Cytidine + phosphate  (cytoplasm)
   Genes: T1E_RS01375 or T1E_RS17240

13. 5-Nucleotidase (dTMP) (NTD5), EC 3.1.3.35, 3.1.3.5, 3.1.3.89
   dTMP + H2O -> phosphate + Thymidine  (cytoplasm)
   Genes: T1E_RS17240 or T1E_RS01375

14. P1,P4-Bis(5-nucleosyl)-tetraphosphate nucleotidohydrolase (UP4GH), EC 3.6.1.17
   H2O + P1,P4-Bis(5-uridyl) tetraphosphate; UppppU <-> 2 H+ + UMP + UTP  (cytoplasm)
   Genes: T1E_RS26755

15. 5-Nucleotidase (UMP) (NTD2), EC 3.1.3.5
   H2O + UMP -> phosphate + Uridine  (cytoplasm)
   Genes: T1E_RS17240 or T1E_RS01375

Genes: T1E_RS16785, T1E_RS05365, T1E_RS16795, T1E_RS16805, T1E_RS24015, T1E_RS01375, T1E_RS17240, T1E_RS25395, T1E_RS26755